A KEGG organism pathway
Organism: Escherichia coli O157:H7 EDL933 (EHEC) (Prokaryotes > Bacteria > Enterobacteria > Escherichia)
Projected from a reference pathway through KEGG orthologs, so not all of it need apply to this organism.

## Interactions and regulation (reference wiring, genes placed by orthology)
- Key: -> activation, -| inhibition, => induced expression, =| repressed expression, --- binding, -+- dissociation, ..> indirect effect, -/- lost interaction, ... state change.
- cheA -> cheY; cheB (phosphorylation)
- cheB -> tsr group (tsr, tar, trg, tap); aer (demethylation, inhibition)
- aer -> the complex of cheW + cheA
- tsr group -> the complex of cheW + cheA
- cheY ..> the complex of fliN + fliM + fliG
- the complex of fliN + fliM + fliG ..> the complex of motA + mbhA/motB
- cheR -> tsr group; aer (methylation, inhibition)
- cheZ -| cheY (dephosphorylation)
- fliN -| cheY (dephosphorylation)
- Maltose -> malE
- malE -> tar
- tar -> the complex of cheW + cheA
- D-Ribose -> rbsB/Z5689 [rbsB]
- rbsB/Z5689 [rbsB] -> trg
- trg -> the complex of cheW + cheA
- D-Galactose -> mglB
- mglB -> trg
- Dipeptide -> dppA
- dppA -> tap
- tap -> the complex of cheW + cheA
- Serine -> tsr
- tsr -> the complex of cheW + cheA
- L-Aspartate -> tar

## Genes
- tsr (Z5955): methyl-accepting chemotaxis protein I, serine sensor receptor [K05874]
- tar (Z2940): methyl-accepting chemotaxis protein II, aspartate sensor receptor [K05875]
- trg (Z2300): methyl-accepting chemotaxis protein III, ribose sensor receptor [K05876]
- tap (Z2939): methyl-accepting chemotaxis protein IV, peptide sensor receptor [K05877]
- aer (Z4425): aerotaxis sensor receptor, flavoprotein [K03776]
- malE (Z5632): periplasmic maltose-binding protein; substrate recognition for transport and chemotaxis [K10108]
- rbsB (Z5252): D-ribose periplasmic binding protein [K10439]
- Z5689: putative periplasmic ribose-binding protein of ABC transport system [K10439]
- mglB (Z3405): galactose-binding transport protein; receptor for galactose taxis [K10540]
- dppA (Z4961): dipeptide transport protein [K12368]
- cheA (Z2942): sensory transducer kinase between chemo-signal receptors and CheB and CheY [K03407; EC 2.7.13.3]
- cheW (Z2941): positive regulator of CheA protein activity [K03408]
- cheY (Z2936): chemotaxis regulator transmits chemoreceptor signals to flagelllar motor components [K03413]
- cheZ (Z2935): chemotactic response; CheY protein phophatase; antagonist of CheY as switch regulator [K03414]
- cheB (Z2937): response regulator for chemotaxis (cheA sensor); protein methylesterase [K03412; EC 3.1.1.61, 3.5.1.44]
- cheR (Z2938): response regulator for chemotaxis; protein glutamate methyltransferase [K00575; EC 2.1.1.80]
- fliG (Z3029): flagellar biosynthesis, component of motor switching and energizing, enabling rotation and determining its direction [K02410]
- fliM (Z3035): flagellar biosynthesis, component of motor switch and energizing, enabling rotation and determining its direction [K02416]
- fliN (Z3036): flagellar biosynthesis, component of motor switch and energizing, enabling rotation and determining its direction [K02417]
- motA (Z2944): proton conductor component of motor; no effect on switching [K02556]
- mbhA (Z0291): putative motility protein [K02557]
- motB (Z2943): enables flagellar motor rotation, linking torque machinery to cell wall [K02557]

The pathway described above: Bacterial chemotaxis - Escherichia coli O157:H7 EDL933 (EHEC)
KEGG pathway ece02030
Class: Cellular Processes > Cell motility
